# Cardiolipin Biosynthesis CL(18:0/18:3(9Z,12Z,15Z)/20:1(11Z)/20:4(8Z,11Z,14Z,17Z)) (SMP0099260, PW100283)

Organism: Drosophila melanogaster
Category: Metabolite Pathway / Metabolic

## Summary
Cardiolipin (CL) is an important component of the inner mitochondrial membrane where it constitutes about 20% of the total lipid composition. It is essential for the optimal function of numerous enzymes that are involved in mitochondrial energy metabolism (Wikipedia). Cardiolipin biosynthesis occurs mainly in the mitochondria, but there also exists an alternative synthesis route for CDP-diacylglycerol that takes place in the endoplasmic reticulum. This second route may supplement this pathway. All membrane-localized enzymes are coloured dark green in the image. First, dihydroxyacetone phosphate (or glycerone phosphate) from glycolysis is used by the cytosolic enzyme glycerol-3-phosphate dehydrogenase [NAD(+)] to synthesize sn-glycerol 3-phosphate. Second, the mitochondrial outer membrane enzyme glycerol-3-phosphate acyltransferase esterifies an acyl-group to the sn-1 position of sn-glycerol 3-phosphate to form 1-acyl-sn-glycerol 3-phosphate (lysophosphatidic acid or LPA). Third, the enzyme 1-acyl-sn-glycerol-3-phosphate acyltransferase converts LPA into phosphatidic acid (PA or 1,2-diacyl-sn-glycerol 3-phosphate) by esterifying an acyl-group to the sn-2 position of the glycerol backbone. PA is then transferred to the inner mitochondrial membrane to continue cardiolipin synthesis. Fourth, magnesium-dependent phosphatidate cytidylyltransferase catalyzes the conversion of PA into CDP-diacylglycerol. Fifth, CDP-diacylglycerol--glycerol-3-phosphate 3-phosphatidyltransferase synthesizes phosphatidylglycerophosphate (PGP). Sixth, phosphatidylglycerophosphatase and protein-tyrosine phosphatase dephosphorylates PGP to form phosphatidylglycerol (PG). Last, cardiolipin synthase catalyzes the synthesis of cardiolipin by transferring a phosphatidyl group from a second CDP-diacylglycerol to PG. It requires a divalent metal cation cofactor.

## Reactions and transport
1. NADH + Dihydroxyacetone phosphate + Hydrogen Ion => NAD + Glycerol 3-phosphate; enzyme: Glycerol-3-phosphate dehydrogenase [NAD(+)], cytoplasmic (Gpdh)
2. Stearoyl-CoA + Glycerol 3-phosphate => Coenzyme A + LPA(18:0/0:0); enzyme: BcDNA.GH07066 (mino)
3. LPA(18:0/0:0) + alpha-Linolenoyl-CoA => PA(18:0/18:3(9Z,12Z,15Z)) + Coenzyme A; enzyme: 1-acyl-sn-glycerol-3-phosphate acyltransferase (Agpat1)
4. Transport: PA(18:0/18:3(9Z,12Z,15Z)) [Mitochondrial Outer Membrane] => PA(18:0/18:3(9Z,12Z,15Z)) [Mitochondrial Inner Membrane]
5. PA(18:0/18:3(9Z,12Z,15Z)) + Cytidine triphosphate => CDP-DG(18:0/18:3(9Z,12Z,15Z)) + Pyrophosphate; enzyme: Phosphatidate cytidylyltransferase (CdsA-RA); EC 2.7.7.41
6. CDP-DG(18:0/18:3(9Z,12Z,15Z)) + Glycerol 3-phosphate => Cytidine monophosphate + PGP(18:0/18:3(9Z,12Z,15Z)); enzyme: CDP-diacylglycerol--glycerol-3-phosphate 3-phosphatidyltransferase (PL D); EC 2.7.8.5
7. Water + PGP(18:0/18:3(9Z,12Z,15Z)) => Phosphate + PG(18:0/18:3(9Z,12Z,15Z)); enzyme: Phosphatidylglycerophosphatase and protein-tyrosine phosphatase 1 (PTPMT1)
8. CDP-DG(20:1(11Z)/20:4(8Z,11Z,14Z,17Z)) + PG(18:0/18:3(9Z,12Z,15Z)) => Cytidine monophosphate + CL(18:0/18:3(9Z,12Z,15Z)/20:1(11Z)/20:4(8Z,11Z,14Z,17Z)); enzyme: Probable cardiolipin synthase (CMP-forming) (CLS)

## Linked pathways
Glycolysis via Dihydroxyacetone phosphate

## Proteins
Phosphatidate cytidylyltransferase (CdsA-RA, B6IDT4); BcDNA.GH07066 (mino, Q9Y137); 1-acyl-sn-glycerol-3-phosphate acyltransferase (Agpat1, Q9VYJ4); Glycerol-3-phosphate dehydrogenase [NAD(+)], cytoplasmic (Gpdh, Q9VML0); CDP-diacylglycerol--glycerol-3-phosphate 3-phosphatidyltransferase (PL D, Q9VE36); Phosphatidylglycerophosphatase and protein-tyrosine phosphatase 1 (PTPMT1, Q9VCI6); Probable cardiolipin synthase (CMP-forming) (CLS, Q9VBN4)

## Metabolites
CDP-DG(18:0/18:3(9Z,12Z,15Z)); CDP-DG(20:1(11Z)/20:4(8Z,11Z,14Z,17Z)); CL(18:0/18:3(9Z,12Z,15Z)/20:1(11Z)/20:4(8Z,11Z,14Z,17Z)); Coenzyme A; Cytidine monophosphate; Cytidine triphosphate; Dihydroxyacetone phosphate; Glycerol 3-phosphate; Hydrogen Ion; LPA(18:0/0:0); NAD; NADH; PA(18:0/18:3(9Z,12Z,15Z)); PG(18:0/18:3(9Z,12Z,15Z)); PGP(18:0/18:3(9Z,12Z,15Z)); Phosphate; Pyrophosphate; Stearoyl-CoA; Water; alpha-Linolenoyl-CoA

## References
PMID 21676256, PMID 22409430, PMID 21985965, PMID 10731132, PMID 12537568, PMID 12537572